One subsystem of Unconfirmed_Organism:_Genus_species_SEED_model (diCenzo-GC/M14_genome_analyses), a genome-scale metabolic model of an organism or community that the file does not name: 131 reactions and 361 genes (part 1 of 2).
The model file names no subsystems; reactions are grouped by the subsystem or pathway that their identifiers have in BiGG, VMH, KEGG or MetaCyc, so a group may be only a fragment of its pathway.

1. Transport of dicarboxylates extracellular, EC 2.A.56.-.-
   H+ [extracellular_0] + Fumarate [extracellular_0] <=> H+ [cytosol_0] + Fumarate [cytosol_0]
   Genes: (BLJAPNOD_05845 or BLJAPNOD_06607 or BLJAPNOD_06137 or BLJAPNOD_00009 or BLJAPNOD_04340 or BLJAPNOD_06106 or BLJAPNOD_06923) or CDS_5905

2. Fumarate transport via proton symport (2 H)
   2 H+ [extracellular_0] + Fumarate [extracellular_0] <=> 2 H+ [cytosol_0] + Fumarate [cytosol_0]
   Genes: BLJAPNOD_05991

3. hydrogenase (ubiquinone-8: 2 protons), EC 1.18.99.1
   2 H+ [cytosol_0] + H2 [cytosol_0] + Ubiquinone-8 [cytosol_0] => 2 H+ [extracellular_0] + Ubiquinol-8 [cytosol_0]
   Genes: unknown genes and BLJAPNOD_00057 and unknown genes

4. Transport of succinate extracellular, EC 2.A.56.-.-
   Succinate [extracellular_0] + H+ [extracellular_0] <=> Succinate [cytosol_0] + H+ [cytosol_0]
   Genes: (BLJAPNOD_06923 or BLJAPNOD_06106 or BLJAPNOD_04340 or BLJAPNOD_00009 or BLJAPNOD_06137 or BLJAPNOD_06607 or BLJAPNOD_05845) or CDS_5905

5. succinate transport via proton symport (2 H)
   Succinate [extracellular_0] + 2 H+ [extracellular_0] <=> Succinate [cytosol_0] + 2 H+ [cytosol_0]
   Genes: BLJAPNOD_05991

6. L-methionine R-oxide transport via ABC system
   H2O [cytosol_0] + ATP [cytosol_0] + L-methionine R-oxide [extracellular_0] => ADP [cytosol_0] + Phosphate [cytosol_0] + H+ [cytosol_0] + L-methionine R-oxide [cytosol_0]
   Genes: unknown gene and (BLJAPNOD_05946 or BLJAPNOD_01113) and (BLJAPNOD_05944 or BLJAPNOD_01114)

7. Lead (Pb+2) ABC transporter
   H2O [cytosol_0] + ATP [cytosol_0] + Pb [cytosol_0] => ADP [cytosol_0] + Phosphate [cytosol_0] + H+ [cytosol_0] + Pb [extracellular_0]
   Genes: BLJAPNOD_05245 or BLJAPNOD_05270 or BLJAPNOD_00556 or BLJAPNOD_05271 or BLJAPNOD_06944 or BLJAPNOD_05269 or BLJAPNOD_05623 or BLJAPNOD_05116 or BLJAPNOD_06945 or BLJAPNOD_05547 or BLJAPNOD_04633

8. D xylose transport via ABC system
   H2O [cytosol_0] + ATP [cytosol_0] + Xylose [extracellular_0] => ADP [cytosol_0] + Phosphate [cytosol_0] + H+ [cytosol_0] + Xylose [cytosol_0]
   Genes: (BLJAPNOD_06389 or BLJAPNOD_04157 or BLJAPNOD_01736) and (BLJAPNOD_01735 or BLJAPNOD_06390 or BLJAPNOD_04158 or BLJAPNOD_05055) and (BLJAPNOD_01737 or BLJAPNOD_06388 or BLJAPNOD_04156)

9. oligopeptide transporting ATPase, EC 3.6.3.23, 3.A.1.5.-
   H2O [cytosol_0] + ATP [cytosol_0] + L-alanylglycine [extracellular_0] => ADP [cytosol_0] + Phosphate [cytosol_0] + H+ [cytosol_0] + L-alanylglycine [cytosol_0]
   Genes: (BLJAPNOD_04213 or BLJAPNOD_04728 or BLJAPNOD_04465 or BLJAPNOD_06769 or BLJAPNOD_06376) or (BLJAPNOD_00527 or BLJAPNOD_04803 or BLJAPNOD_04610) or (BLJAPNOD_04296 or BLJAPNOD_04175 or BLJAPNOD_06375 or BLJAPNOD_04741 or BLJAPNOD_04727 or BLJAPNOD_06822 or BLJAPNOD_04974) or (BLJAPNOD_04745 or BLJAPNOD_00983 or BLJAPNOD_06038 or BLJAPNOD_04577 or BLJAPNOD_04299 or BLJAPNOD_06807 or BLJAPNOD_03983 or BLJAPNOD_04724 or BLJAPNOD_06827 or BLJAPNOD_05673 or BLJAPNOD_04469 or BLJAPNOD_04210 or BLJAPNOD_01716 or BLJAPNOD_06119 or BLJAPNOD_04972 or BLJAPNOD_06767 or BLJAPNOD_04375 or BLJAPNOD_05957) or (BLJAPNOD_04801 or BLJAPNOD_06372 or BLJAPNOD_04612 or BLJAPNOD_06515 or BLJAPNOD_06377)

10. Dipeptide transport via ABC system (ala-thr), EC 3.A.1.5.-
   H2O [cytosol_0] + ATP [cytosol_0] + ala-L-Thr-L [extracellular_0] => ADP [cytosol_0] + Phosphate [cytosol_0] + H+ [cytosol_0] + ala-L-Thr-L [cytosol_0]
   Genes: (BLJAPNOD_04213 or BLJAPNOD_04728 or BLJAPNOD_04465 or BLJAPNOD_06769 or BLJAPNOD_06376) or (BLJAPNOD_00527 or BLJAPNOD_04803 or BLJAPNOD_04610) or (BLJAPNOD_04727 or BLJAPNOD_04741 or BLJAPNOD_06822 or BLJAPNOD_04974 or BLJAPNOD_06375 or BLJAPNOD_04175 or BLJAPNOD_04296) or (BLJAPNOD_05957 or BLJAPNOD_04375 or BLJAPNOD_06767 or BLJAPNOD_04972 or BLJAPNOD_06119 or BLJAPNOD_01716 or BLJAPNOD_04210 or BLJAPNOD_05673 or BLJAPNOD_04469 or BLJAPNOD_06827 or BLJAPNOD_04724 or BLJAPNOD_03983 or BLJAPNOD_06807 or BLJAPNOD_04299 or BLJAPNOD_04577 or BLJAPNOD_06038 or BLJAPNOD_00983 or BLJAPNOD_04745) or (BLJAPNOD_04612 or BLJAPNOD_06515 or BLJAPNOD_06372 or BLJAPNOD_04801 or BLJAPNOD_06377)

11. phosphate ABC transporter permease protein
   PPi [cytosol_0] + H+ [cytosol_0] => PPi [extracellular_0] + H+ [extracellular_0]
   Genes: BLJAPNOD_03934 or BLJAPNOD_00506

12. Dipeptide transport via ABC system (ala-glu), EC 3.A.1.5.-
   H2O [cytosol_0] + ATP [cytosol_0] + ala-L-glu-L [extracellular_0] => ADP [cytosol_0] + Phosphate [cytosol_0] + H+ [cytosol_0] + ala-L-glu-L [cytosol_0]
   Genes: (BLJAPNOD_04213 or BLJAPNOD_04728 or BLJAPNOD_04465 or BLJAPNOD_06769 or BLJAPNOD_06376) or (BLJAPNOD_04610 or BLJAPNOD_04803 or BLJAPNOD_00527) or (BLJAPNOD_04296 or BLJAPNOD_04175 or BLJAPNOD_06375 or BLJAPNOD_04741 or BLJAPNOD_04727 or BLJAPNOD_06822 or BLJAPNOD_04974) or (BLJAPNOD_04972 or BLJAPNOD_06767 or BLJAPNOD_04375 or BLJAPNOD_05957 or BLJAPNOD_04210 or BLJAPNOD_01716 or BLJAPNOD_06119 or BLJAPNOD_04469 or BLJAPNOD_05673 or BLJAPNOD_06827 or BLJAPNOD_03983 or BLJAPNOD_04724 or BLJAPNOD_04299 or BLJAPNOD_06807 or BLJAPNOD_04577 or BLJAPNOD_00983 or BLJAPNOD_04745 or BLJAPNOD_06038) or (BLJAPNOD_06515 or BLJAPNOD_04612 or BLJAPNOD_06372 or BLJAPNOD_04801 or BLJAPNOD_06377)

13. salicin transport via PEP:Pyr PTS
   Phosphoenolpyruvate [cytosol_0] + Salicin [extracellular_0] <=> Pyruvate [cytosol_0] + Salicin-6P [cytosol_0]
   Genes: unknown gene and BLJAPNOD_04907 and unknown genes

14. D-glucosamine transport via PEP:Pyr PTS
   Phosphoenolpyruvate [cytosol_0] + GLUM [extracellular_0] <=> Pyruvate [cytosol_0] + D-Glucosamine phosphate [cytosol_0]
   Genes: unknown gene and BLJAPNOD_04907

15. D-fructose transport via PEP:Pyr PTS
   Phosphoenolpyruvate [cytosol_0] + D-Fructose [extracellular_0] <=> Pyruvate [cytosol_0] + D-fructose-1-phosphate [cytosol_0]
   Genes: BLJAPNOD_04907 and unknown genes

16. mannitol transport via PEP:Pyr PTS
   Phosphoenolpyruvate [cytosol_0] + D-Mannitol [extracellular_0] <=> Pyruvate [cytosol_0] + D-mannitol-1-phosphate [cytosol_0]
   Genes: unknown gene and BLJAPNOD_04907 and unknown genes

17. maltose transport via PEP:Pyr PTS
   Phosphoenolpyruvate [cytosol_0] + Maltose [extracellular_0] <=> Pyruvate [cytosol_0] + maltose-6-phosphate [cytosol_0]
   Genes: unknown genes and BLJAPNOD_04907

18. sucrose transport via PEP:Pyr PTS
   Phosphoenolpyruvate [cytosol_0] + Sucrose [extracellular_0] <=> Pyruvate [cytosol_0] + 6-Phosphosucrose [cytosol_0]
   Genes: BLJAPNOD_04907 and unknown genes

19. Galactitol transport via PEP:Pyr PTS
   Phosphoenolpyruvate [cytosol_0] + Dulcose [extracellular_0] <=> Pyruvate [cytosol_0] + Galactitol 1-phosphate [cytosol_0]
   Genes: unknown genes and BLJAPNOD_04907

20. N-Acetyl-D-glucosamine transport via PEP:Pyr PTS
   Phosphoenolpyruvate [cytosol_0] + N-Acetyl-D-glucosamine [extracellular_0] <=> Pyruvate [cytosol_0] + N-Acetyl-D-glucosamine 6-phosphate [cytosol_0]
   Genes: unknown gene and BLJAPNOD_04907 and unknown genes

21. arbutin transport via PEP:Pyr PTS
   Phosphoenolpyruvate [cytosol_0] + Ursin [extracellular_0] <=> Pyruvate [cytosol_0] + Arbutin-6P [cytosol_0]
   Genes: unknown genes and BLJAPNOD_04907 and unknown gene

22. D-sorbitol transport via PEP:Pyr PTS
   Phosphoenolpyruvate [cytosol_0] + Sorbitol [extracellular_0] <=> Pyruvate [cytosol_0] + Sorbitol 6-phosphate [cytosol_0]
   Genes: unknown genes and BLJAPNOD_04907 and unknown gene

23. D-mannose transport via PEP:Pyr PTS
   Phosphoenolpyruvate [cytosol_0] + D-Mannose [extracellular_0] <=> Pyruvate [cytosol_0] + D-mannose-6-phosphate [cytosol_0]
   Genes: unknown genes and BLJAPNOD_04907

24. D glucose transport via PEP Pyr PTS
   D-Glucose [extracellular_0] + Phosphoenolpyruvate [cytosol_0] <=> Pyruvate [cytosol_0] + D-glucose-6-phosphate [cytosol_0]
   Genes: unknown gene and BLJAPNOD_04907 and unknown genes

25. trehalose transport via PEP:Pyr PTS
   Phosphoenolpyruvate [cytosol_0] + TRHL [extracellular_0] <=> Pyruvate [cytosol_0] + Trehalose 6-phosphate [cytosol_0]
   Genes: unknown gene and BLJAPNOD_04907 and unknown genes

26. Cadmium translocating P type ATPase, EC 3.6.3.3, 3.6.3.46, 3.A.3.-.-
   H2O [cytosol_0] + ATP [cytosol_0] + Cd2+ [cytosol_0] => ADP [cytosol_0] + Phosphate [cytosol_0] + H+ [cytosol_0] + Cd2+ [extracellular_0]
   Genes: BLJAPNOD_05116 or BLJAPNOD_05623 or BLJAPNOD_04633 or BLJAPNOD_05547 or BLJAPNOD_06945 or BLJAPNOD_05270 or BLJAPNOD_05245 or BLJAPNOD_05269 or BLJAPNOD_06944 or BLJAPNOD_05271 or BLJAPNOD_00556

27. cadminum transport out via antiport
   H+ [extracellular_0] + K+ [extracellular_0] + Cd2+ [cytosol_0] <=> H+ [cytosol_0] + K+ [cytosol_0] + Cd2+ [extracellular_0]
   Genes: BLJAPNOD_05288 or BLJAPNOD_05433 or BLJAPNOD_05153 or BLJAPNOD_03432 or BLJAPNOD_06489

28. Cob(1)alamin transport via ABC system, EC 3.6.3.33
   H2O [cytosol_0] + ATP [cytosol_0] + Cbl [extracellular_0] => ADP [cytosol_0] + Phosphate [cytosol_0] + H+ [cytosol_0] + Cbl [cytosol_0]
   Genes: BLJAPNOD_05890 and BLJAPNOD_05888 and BLJAPNOD_05889 and BLJAPNOD_05891

29. ATP phosphohydrolase glycerol 3 phosphate importing, EC 3.6.3.20, 7.6.2.j
   H2O [cytosol_0] + ATP [cytosol_0] + Glycerol-3-phosphate [extracellular_0] => ADP [cytosol_0] + Phosphate [cytosol_0] + H+ [cytosol_0] + Glycerol-3-phosphate [cytosol_0]
   Genes: (BLJAPNOD_00292 or BLJAPNOD_06921 or BLJAPNOD_05377) or (BLJAPNOD_00295 or BLJAPNOD_05373 or BLJAPNOD_06918 or BLJAPNOD_00296) or (BLJAPNOD_00293 or BLJAPNOD_06920 or BLJAPNOD_04541) or (BLJAPNOD_04543 or BLJAPNOD_00294 or BLJAPNOD_06919 or BLJAPNOD_00938)

30. H2Ot5
   H2O [cytosol_0] => H2O [extracellular_0]
   Genes: unknown gene

31. Glucose dehydrogenase (ubiquinone-8 as acceptor)
   H2O [cytosol_0] + D-Glucose [cytosol_0] + Ubiquinone-8 [extracellular_0] => H+ [cytosol_0] + GLCN [cytosol_0] + Ubiquinol-8 [extracellular_0]
   Genes: BLJAPNOD_03664

32. calcium transport in/out via proton antiporter, EC 2.A.19.-.-
   Ca2+ [cytosol_0] + H+ [extracellular_0] <=> Ca2+ [extracellular_0] + H+ [cytosol_0]
   Genes: BLJAPNOD_00095 or BLJAPNOD_02160

33. NAD(P) transhydrogenase, EC 1.6.1.1
   NADH [cytosol_0] + NADP [cytosol_0] + 2 H+ [extracellular_0] <=> NAD [cytosol_0] + NADPH [cytosol_0] + 2 H+ [cytosol_0]
   Genes: ((BLJAPNOD_01151 or CDS_1127) and (BLJAPNOD_01149 or BLJAPNOD_01150)) or BLJAPNOD_03004

34. nonpolar amino acid transporting ATPase, EC 3.6.3.22
   H2O [cytosol_0] + ATP [cytosol_0] + L-Leucine [extracellular_0] => ADP [cytosol_0] + Phosphate [cytosol_0] + H+ [cytosol_0] + L-Leucine [cytosol_0]
   Genes: (BLJAPNOD_06786 or BLJAPNOD_01645 or BLJAPNOD_06186 or BLJAPNOD_01361 or BLJAPNOD_01012) or (BLJAPNOD_01647 or BLJAPNOD_06782 or BLJAPNOD_02740 or BLJAPNOD_03773) or (BLJAPNOD_01010 or BLJAPNOD_01643 or BLJAPNOD_06784 or BLJAPNOD_06184) or (BLJAPNOD_01644 or BLJAPNOD_01359 or BLJAPNOD_06185 or BLJAPNOD_01013) or (BLJAPNOD_01642 or BLJAPNOD_06183 or BLJAPNOD_01362 or BLJAPNOD_06783)

35. chromate transport out via proton antiport, EC 2.A.51.-.-
   H+ [extracellular_0] + chromate [cytosol_0] <=> H+ [cytosol_0] + chromate [extracellular_0]
   Genes: CDS_5757

36. oligopeptide transporting ATPase, EC 3.6.3.23, 3.A.1.5.-
   H2O [cytosol_0] + ATP [cytosol_0] + Cys-Gly [extracellular_0] => ADP [cytosol_0] + Phosphate [cytosol_0] + H+ [cytosol_0] + Cys-Gly [cytosol_0]
   Genes: (BLJAPNOD_04728 or BLJAPNOD_04213 or BLJAPNOD_04465 or BLJAPNOD_06769 or BLJAPNOD_06376) or (BLJAPNOD_04610 or BLJAPNOD_00527 or BLJAPNOD_04803) or (BLJAPNOD_04974 or BLJAPNOD_06822 or BLJAPNOD_04741 or BLJAPNOD_04727 or BLJAPNOD_04296 or BLJAPNOD_04175 or BLJAPNOD_06375) or (BLJAPNOD_03983 or BLJAPNOD_04724 or BLJAPNOD_04299 or BLJAPNOD_06807 or BLJAPNOD_04577 or BLJAPNOD_04745 or BLJAPNOD_00983 or BLJAPNOD_06038 or BLJAPNOD_04972 or BLJAPNOD_06767 or BLJAPNOD_04375 or BLJAPNOD_05957 or BLJAPNOD_04210 or BLJAPNOD_01716 or BLJAPNOD_06119 or BLJAPNOD_04469 or BLJAPNOD_05673 or BLJAPNOD_06827) or (BLJAPNOD_06377 or BLJAPNOD_06372 or BLJAPNOD_04801 or BLJAPNOD_06515 or BLJAPNOD_04612)

37. Ammonia transport via diffusion
   NH3 [extracellular_0] <=> NH3 [cytosol_0]
   Genes: BLJAPNOD_00785

38. hexanesulfonate transport via ABC system
   H2O [cytosol_0] + ATP [cytosol_0] + hexanesulfonate [extracellular_0] => ADP [cytosol_0] + Phosphate [cytosol_0] + H+ [cytosol_0] + hexanesulfonate [cytosol_0]
   Genes: BLJAPNOD_02577 and unknown gene and BLJAPNOD_06610

39. oligopeptide transporting ATPase, EC 3.6.3.23, 3.A.1.5.-
   H2O [cytosol_0] + ATP [cytosol_0] + Gly-Met [extracellular_0] => ADP [cytosol_0] + Phosphate [cytosol_0] + H+ [cytosol_0] + Gly-Met [cytosol_0]
   Genes: (BLJAPNOD_04213 or BLJAPNOD_04728 or BLJAPNOD_06376 or BLJAPNOD_04465 or BLJAPNOD_06769) or (BLJAPNOD_00527 or BLJAPNOD_04803 or BLJAPNOD_04610) or (BLJAPNOD_04727 or BLJAPNOD_04741 or BLJAPNOD_04974 or BLJAPNOD_06822 or BLJAPNOD_04296 or BLJAPNOD_04175 or BLJAPNOD_06375) or (BLJAPNOD_06807 or BLJAPNOD_04299 or BLJAPNOD_04724 or BLJAPNOD_03983 or BLJAPNOD_06038 or BLJAPNOD_00983 or BLJAPNOD_04745 or BLJAPNOD_04577 or BLJAPNOD_06119 or BLJAPNOD_01716 or BLJAPNOD_04210 or BLJAPNOD_05957 or BLJAPNOD_06767 or BLJAPNOD_04375 or BLJAPNOD_04972 or BLJAPNOD_06827 or BLJAPNOD_04469 or BLJAPNOD_05673) or (BLJAPNOD_06377 or BLJAPNOD_06515 or BLJAPNOD_04612 or BLJAPNOD_06372 or BLJAPNOD_04801)

40. phosphate transporting ATPase, EC 3.6.3.27, 3.A.1.7.-, 7.3.2.1
   H2O [cytosol_0] + ATP [cytosol_0] + Phosphate [extracellular_0] <=> ADP [cytosol_0] + 2 Phosphate [cytosol_0] + H+ [cytosol_0]
   Genes: (BLJAPNOD_00115 or BLJAPNOD_05456) and (BLJAPNOD_05454 or BLJAPNOD_00113) and (BLJAPNOD_00116 or BLJAPNOD_05457) and (BLJAPNOD_00114 or BLJAPNOD_05455)

41. nonpolar amino acid transporting ATPase, EC 3.6.3.22
   H2O [cytosol_0] + ATP [cytosol_0] + L-Methionine [extracellular_0] => ADP [cytosol_0] + Phosphate [cytosol_0] + L-Methionine [cytosol_0] + H+ [cytosol_0]
   Genes: (BLJAPNOD_05944 or BLJAPNOD_01114) and (BLJAPNOD_05946 or BLJAPNOD_01113) and unknown gene

42. cytochrome oxidase bo3 (ubiquinol-8: 2.5 protons)
   0.5 O2 [cytosol_0] + 2.5 H+ [cytosol_0] + Ubiquinol-8 [cytosol_0] => H2O [cytosol_0] + 2.5 H+ [extracellular_0] + Ubiquinone-8 [cytosol_0]
   Genes: BLJAPNOD_05024 or BLJAPNOD_05026 or BLJAPNOD_05027 or BLJAPNOD_05025 or (BLJAPNOD_00058 and BLJAPNOD_00057) or unknown genes and BLJAPNOD_00885 and unknown genes and BLJAPNOD_02684 and unknown gene and (CDS_5179 or CDS_2639 or BLJAPNOD_05259 or BLJAPNOD_02683) and unknown gene)

43. ATP phosphohydrolase polar amino acid importing, EC 3.6.3.21
   H2O [cytosol_0] + ATP [cytosol_0] + L-Histidine [extracellular_0] => ADP [cytosol_0] + Phosphate [cytosol_0] + H+ [cytosol_0] + L-Histidine [cytosol_0]
   Genes: BLJAPNOD_05709 or (BLJAPNOD_00054 or BLJAPNOD_04753) or (BLJAPNOD_05775 or BLJAPNOD_04755 or BLJAPNOD_01348)

44. oligopeptide transporting ATPase, EC 3.6.3.23, 3.A.1.5.-
   H2O [cytosol_0] + ATP [cytosol_0] + ala-L-asp-L [extracellular_0] => ADP [cytosol_0] + Phosphate [cytosol_0] + H+ [cytosol_0] + ala-L-asp-L [cytosol_0]
   Genes: (BLJAPNOD_04465 or BLJAPNOD_06769 or BLJAPNOD_06376 or BLJAPNOD_04728 or BLJAPNOD_04213) or (BLJAPNOD_04803 or BLJAPNOD_00527 or BLJAPNOD_04610) or (BLJAPNOD_06375 or BLJAPNOD_04175 or BLJAPNOD_04296 or BLJAPNOD_04974 or BLJAPNOD_06822 or BLJAPNOD_04727 or BLJAPNOD_04741) or (BLJAPNOD_06827 or BLJAPNOD_04469 or BLJAPNOD_05673 or BLJAPNOD_06119 or BLJAPNOD_01716 or BLJAPNOD_04210 or BLJAPNOD_05957 or BLJAPNOD_06767 or BLJAPNOD_04375 or BLJAPNOD_04972 or BLJAPNOD_06038 or BLJAPNOD_00983 or BLJAPNOD_04745 or BLJAPNOD_04577 or BLJAPNOD_06807 or BLJAPNOD_04299 or BLJAPNOD_04724 or BLJAPNOD_03983) or (BLJAPNOD_06515 or BLJAPNOD_04612 or BLJAPNOD_04801 or BLJAPNOD_06372 or BLJAPNOD_06377)

45. NADH dehydrogenase (demethylmenaquinone-8 & 2.8 protons), EC 1.6.5.3
   NADH [cytosol_0] + 3.8 H+ [cytosol_0] + 2-Demethylmenaquinone 8 [cytosol_0] <=> NAD [cytosol_0] + 2.8 H+ [extracellular_0] + 2-Demethylmenaquinol 8 [cytosol_0]
   Genes: CDS_2359 or unknown genes and CDS_3267 and unknown genes

46. ethanesulfonate transport via ABC system
   H2O [cytosol_0] + ATP [cytosol_0] + ethanesulfonate [extracellular_0] => ADP [cytosol_0] + Phosphate [cytosol_0] + H+ [cytosol_0] + ethanesulfonate [cytosol_0]
   Genes: BLJAPNOD_02577 and unknown gene and BLJAPNOD_06610

47. ATP phosphohydrolase taurine importing, EC 3.6.3.36, 3.A.1.17.-
   H2O [cytosol_0] + ATP [cytosol_0] + Taurine [extracellular_0] => ADP [cytosol_0] + Phosphate [cytosol_0] + H+ [cytosol_0] + Taurine [cytosol_0]
   Genes: (BLJAPNOD_06610 and BLJAPNOD_02577 and unknown gene) or BLJAPNOD_05067 or (BLJAPNOD_06668 or BLJAPNOD_05767) or (BLJAPNOD_06667 or BLJAPNOD_05768) or (BLJAPNOD_05766 or BLJAPNOD_06669)

48. Gly-Phe ABC transporters, EC 3.A.1.5.-
   H2O [cytosol_0] + ATP [cytosol_0] + Gly-Phe [extracellular_0] => ADP [cytosol_0] + Phosphate [cytosol_0] + H+ [cytosol_0] + Gly-Phe [cytosol_0]
   Genes: (BLJAPNOD_04213 or BLJAPNOD_04728 or BLJAPNOD_06376 or BLJAPNOD_06769 or BLJAPNOD_04465) or (BLJAPNOD_04610 or BLJAPNOD_00527 or BLJAPNOD_04803) or (BLJAPNOD_06822 or BLJAPNOD_04974 or BLJAPNOD_04727 or BLJAPNOD_04741 or BLJAPNOD_04296 or BLJAPNOD_04175 or BLJAPNOD_06375) or (BLJAPNOD_04577 or BLJAPNOD_06038 or BLJAPNOD_00983 or BLJAPNOD_04745 or BLJAPNOD_03983 or BLJAPNOD_04724 or BLJAPNOD_06807 or BLJAPNOD_04299 or BLJAPNOD_04469 or BLJAPNOD_05673 or BLJAPNOD_06827 or BLJAPNOD_04972 or BLJAPNOD_05957 or BLJAPNOD_06767 or BLJAPNOD_04375 or BLJAPNOD_04210 or BLJAPNOD_06119 or BLJAPNOD_01716) or (BLJAPNOD_06377 or BLJAPNOD_06515 or BLJAPNOD_04612 or BLJAPNOD_06372 or BLJAPNOD_04801)

49. spermidine transport via ABC system, EC 3.6.3.31
   H2O [cytosol_0] + ATP [cytosol_0] + Spermidine [extracellular_0] => ADP [cytosol_0] + Phosphate [cytosol_0] + H+ [cytosol_0] + Spermidine [cytosol_0]
   Genes: (BLJAPNOD_06602 or BLJAPNOD_04001 or BLJAPNOD_00683) and (BLJAPNOD_01545 or BLJAPNOD_04197 or BLJAPNOD_06585 or BLJAPNOD_04927 or BLJAPNOD_02018 or BLJAPNOD_04944 or BLJAPNOD_04619 or BLJAPNOD_04448 or BLJAPNOD_05857 or BLJAPNOD_06907 or BLJAPNOD_01981) and (BLJAPNOD_01982 or BLJAPNOD_01544 or BLJAPNOD_02017 or BLJAPNOD_05858 or BLJAPNOD_04616) and (BLJAPNOD_01980 or BLJAPNOD_04617 or BLJAPNOD_04943 or BLJAPNOD_01608 or BLJAPNOD_02016 or BLJAPNOD_05856) and (BLJAPNOD_05855 or BLJAPNOD_01546 or BLJAPNOD_04618 or BLJAPNOD_01979 or BLJAPNOD_02015) and (BLJAPNOD_06601 or BLJAPNOD_04000) and (BLJAPNOD_03999 or BLJAPNOD_06600)

50. ferrichrome transport via ABC system
   H2O [cytosol_0] + ATP [cytosol_0] + Ferrichrome [extracellular_0] => ADP [cytosol_0] + Phosphate [cytosol_0] + H+ [cytosol_0] + Ferrichrome [cytosol_0]
   Genes: BLJAPNOD_05777 and (BLJAPNOD_06755 or BLJAPNOD_05780) and BLJAPNOD_05781 and unknown gene

51. D methionine transport via ABC system, EC 7.4.2.j
   H2O [cytosol_0] + ATP [cytosol_0] + D-Methionine [extracellular_0] => ADP [cytosol_0] + Phosphate [cytosol_0] + H+ [cytosol_0] + D-Methionine [cytosol_0]
   Genes: (BLJAPNOD_05944 or BLJAPNOD_01114) and (BLJAPNOD_05946 or BLJAPNOD_01113) and unknown gene

52. Gly-Cys ABC transporters, EC 3.A.1.5.-
   H2O [cytosol_0] + ATP [cytosol_0] + Gly-Cys [extracellular_0] => ADP [cytosol_0] + Phosphate [cytosol_0] + H+ [cytosol_0] + Gly-Cys [cytosol_0]
   Genes: (BLJAPNOD_04213 or BLJAPNOD_04728 or BLJAPNOD_06376 or BLJAPNOD_06769 or BLJAPNOD_04465) or (BLJAPNOD_04803 or BLJAPNOD_00527 or BLJAPNOD_04610) or (BLJAPNOD_04741 or BLJAPNOD_04727 or BLJAPNOD_06822 or BLJAPNOD_04974 or BLJAPNOD_06375 or BLJAPNOD_04175 or BLJAPNOD_04296) or (BLJAPNOD_06827 or BLJAPNOD_04469 or BLJAPNOD_05673 or BLJAPNOD_06119 or BLJAPNOD_01716 or BLJAPNOD_04210 or BLJAPNOD_05957 or BLJAPNOD_04375 or BLJAPNOD_06767 or BLJAPNOD_04972 or BLJAPNOD_06038 or BLJAPNOD_04745 or BLJAPNOD_00983 or BLJAPNOD_04577 or BLJAPNOD_06807 or BLJAPNOD_04299 or BLJAPNOD_04724 or BLJAPNOD_03983) or (BLJAPNOD_06515 or BLJAPNOD_04612 or BLJAPNOD_06372 or BLJAPNOD_04801 or BLJAPNOD_06377)

53. putrescine transport via ABC system, EC 3.6.3.31
   H2O [cytosol_0] + ATP [cytosol_0] + Putrescine [extracellular_0] => ADP [cytosol_0] + Phosphate [cytosol_0] + H+ [cytosol_0] + Putrescine [cytosol_0]
   Genes: (BLJAPNOD_00683 or BLJAPNOD_04001 or BLJAPNOD_06602) and (BLJAPNOD_04927 or BLJAPNOD_06585 or BLJAPNOD_02018 or BLJAPNOD_01545 or BLJAPNOD_04197 or BLJAPNOD_04448 or BLJAPNOD_04944 or BLJAPNOD_04619 or BLJAPNOD_05857 or BLJAPNOD_01981 or BLJAPNOD_06907) and (BLJAPNOD_04616 or BLJAPNOD_05858 or BLJAPNOD_02017 or BLJAPNOD_01982 or BLJAPNOD_01544) and (BLJAPNOD_01979 or BLJAPNOD_02015 or BLJAPNOD_04618 or BLJAPNOD_01546 or BLJAPNOD_05855) and (BLJAPNOD_01608 or BLJAPNOD_04943 or BLJAPNOD_04617 or BLJAPNOD_01980 or BLJAPNOD_05856 or BLJAPNOD_02016) and (BLJAPNOD_06601 or BLJAPNOD_04000) and (BLJAPNOD_03999 or BLJAPNOD_06600)

54. Xanthine ion-coupled transport, EC 2.A.40.-.-
   H+ [extracellular_0] + XAN [extracellular_0] <=> H+ [cytosol_0] + XAN [cytosol_0]
   Genes: BLJAPNOD_05645 or BLJAPNOD_05760

55. NADH dehydrogenase (ubiquinone-8 & 3.5 protons), EC 1.6.5.3
   NADH [cytosol_0] + 4.5 H+ [cytosol_0] + Ubiquinone-8 [cytosol_0] <=> NAD [cytosol_0] + 3.5 H+ [extracellular_0] + Ubiquinol-8 [cytosol_0]
   Genes: CDS_2359 or unknown genes and CDS_3267 and unknown genes or (BLJAPNOD_03316 and BLJAPNOD_03317 and BLJAPNOD_03320 and BLJAPNOD_03314 and BLJAPNOD_03322 and BLJAPNOD_03327 and BLJAPNOD_03315 and BLJAPNOD_03325 and (BLJAPNOD_03313 or BLJAPNOD_03558) and BLJAPNOD_03326 and BLJAPNOD_03318 and BLJAPNOD_03319 and (BLJAPNOD_03323 or BLJAPNOD_03321) and BLJAPNOD_03328)

56. oligopeptide transporting ATPase, EC 3.6.3.23, 3.A.1.5.-
   H2O [cytosol_0] + ATP [cytosol_0] + Gly-Gln [extracellular_0] => ADP [cytosol_0] + Phosphate [cytosol_0] + H+ [cytosol_0] + Gly-Gln [cytosol_0]
   Genes: (BLJAPNOD_06376 or BLJAPNOD_06769 or BLJAPNOD_04465 or BLJAPNOD_04728 or BLJAPNOD_04213) or (BLJAPNOD_04610 or BLJAPNOD_04803 or BLJAPNOD_00527) or (BLJAPNOD_04296 or BLJAPNOD_04175 or BLJAPNOD_06375 or BLJAPNOD_06822 or BLJAPNOD_04974 or BLJAPNOD_04727 or BLJAPNOD_04741) or (BLJAPNOD_06827 or BLJAPNOD_05673 or BLJAPNOD_04469 or BLJAPNOD_01716 or BLJAPNOD_06119 or BLJAPNOD_04210 or BLJAPNOD_06767 or BLJAPNOD_04375 or BLJAPNOD_05957 or BLJAPNOD_04972 or BLJAPNOD_00983 or BLJAPNOD_04745 or BLJAPNOD_06038 or BLJAPNOD_04577 or BLJAPNOD_04299 or BLJAPNOD_06807 or BLJAPNOD_04724 or BLJAPNOD_03983) or (BLJAPNOD_06372 or BLJAPNOD_04801 or BLJAPNOD_04612 or BLJAPNOD_06515 or BLJAPNOD_06377)

57. 3-phenylpropionate transport via proton symport, reversible
   H+ [extracellular_0] + Phenylpropanoate [extracellular_0] <=> H+ [cytosol_0] + Phenylpropanoate [cytosol_0]
   Genes: BLJAPNOD_02666

58. L arabinose transport via ABC system
   H2O [cytosol_0] + ATP [cytosol_0] + L-Arabinose [extracellular_0] => ADP [cytosol_0] + Phosphate [cytosol_0] + H+ [cytosol_0] + L-Arabinose [cytosol_0]
   Genes: (BLJAPNOD_01745 or BLJAPNOD_05997) or BLJAPNOD_05995

59. ATP phosphohydrolase disaccharide importing, EC 3.6.3.18
   H2O [cytosol_0] + ATP [cytosol_0] + Amylotriose [extracellular_0] => ADP [cytosol_0] + Phosphate [cytosol_0] + H+ [cytosol_0] + Amylotriose [cytosol_0]
   Genes: (BLJAPNOD_04887 or BLJAPNOD_01589 or BLJAPNOD_06360 or BLJAPNOD_04538 or BLJAPNOD_04767 or BLJAPNOD_06648 or BLJAPNOD_04173) and (BLJAPNOD_01590 or BLJAPNOD_06357 or BLJAPNOD_06649) and (BLJAPNOD_06651 or BLJAPNOD_06359) and (BLJAPNOD_06650 or BLJAPNOD_06358)

60. ATP phosphohydrolase vitamin B12 importing, EC 3.6.3.33
   H2O [cytosol_0] + ATP [cytosol_0] + Vitamin B12r [extracellular_0] => ADP [cytosol_0] + Phosphate [cytosol_0] + H+ [cytosol_0] + Vitamin B12r [cytosol_0]
   Genes: BLJAPNOD_05890 and BLJAPNOD_05891 and BLJAPNOD_05889

61. ATP phosphohydrolase polar amino acid importing, EC 3.6.3.21
   H2O [cytosol_0] + ATP [cytosol_0] + L-Aspartate [extracellular_0] => ADP [cytosol_0] + Phosphate [cytosol_0] + L-Aspartate [cytosol_0] + H+ [cytosol_0]
   Genes: unknown gene and (BLJAPNOD_03076 or BLJAPNOD_04458 or BLJAPNOD_01363 or BLJAPNOD_04822) and (BLJAPNOD_04457 or BLJAPNOD_04823) and BLJAPNOD_04824

62. Aspartate transport via proton symport (2 H)
   L-Aspartate [extracellular_0] + 2 H+ [extracellular_0] <=> L-Aspartate [cytosol_0] + 2 H+ [cytosol_0]
   Genes: BLJAPNOD_05991

63. K plus importing ATPase, EC 3.6.3.10, 3.6.3.12, 7.2.2.d
   H2O [cytosol_0] + ATP [cytosol_0] + K+ [extracellular_0] => ADP [cytosol_0] + Phosphate [cytosol_0] + H+ [cytosol_0] + K+ [cytosol_0]
   Genes: BLJAPNOD_00128 or BLJAPNOD_00129 or BLJAPNOD_00127

64. monosaccharide transporting ATPase, EC 3.6.3.17
   H2O [cytosol_0] + ATP [cytosol_0] + Thyminose [extracellular_0] => ADP [cytosol_0] + Phosphate [cytosol_0] + H+ [cytosol_0] + Thyminose [cytosol_0]
   Genes: (BLJAPNOD_05996 or BLJAPNOD_04994 or BLJAPNOD_05948 or BLJAPNOD_01490 or BLJAPNOD_04278 or BLJAPNOD_04325 or BLJAPNOD_05918 or BLJAPNOD_05881 or BLJAPNOD_04860 or BLJAPNOD_04836) and unknown gene and (BLJAPNOD_04324 or BLJAPNOD_05919 or BLJAPNOD_01488 or BLJAPNOD_01491 or BLJAPNOD_05880 or BLJAPNOD_04862 or BLJAPNOD_04995 or BLJAPNOD_04837 or BLJAPNOD_06023 or BLJAPNOD_04861 or BLJAPNOD_05950) and (BLJAPNOD_04835 or BLJAPNOD_01489 or BLJAPNOD_04327)

Subsystem: Transport